One subsystem of AGORA2 Acinetobacter baumannii 48055, a genome-scale metabolic model of Acinetobacter baumannii 48055, version 2.01: 4 reactions and 8 genes.

1. Malonate decarboxylase, EC 4.1.1.89
   Malonate + H+ → Acetate + CO2  (cytosol)
   Genes: unknown genes and H670_RS0110980 and H670_RS0117175 and unknown gene and H670_RS0117170 and H670_RS0117180

2. NADPH protein-disulfide oxidoreductase
   NADP+ + Protein dithiol ⇌ H+ + NADPH + Protein disulfide  (cytosol)
   Genes: H670_RS0106065

3. Tricarballylate oxidase
   Ubiquinone-8 + Tricarballylate → cis-Aconitate + Ubiquinol-8  (cytosol)
   Genes: H670_RS0115210 and H670_RS0115205

4. Peptide-methionine thioredoxin-disulfide S-oxidoreductase
   H2O + Peptide-L-methionine + Oxidized thioredoxin ⇌ Peptide-L-methionine (R)-S-oxide + Reduced thioredoxin  (cytosol)
   Genes: H670_RS0114120

Genes: H670_RS0110980, H670_RS0117175, H670_RS0117170, H670_RS0117180, H670_RS0106065, H670_RS0115210, H670_RS0115205, H670_RS0114120

Subsystem: Others